Path2Models BMID000000140366: Lysine biosynthesis
Organism: Shewanella amazonensis (strain ATCC BAA-1098 / SB2B)
16 reactions and 29 genes.
The model assigns no subsystems; reactions are grouped by the KEGG pathway of their KEGG reaction, so a group may be only a fragment of its pathway. Arrows are two-way because the pipeline did not curate directions.

- ATP + L-aspartate(1-) <=> 4-phosphonato-L-aspartic acid(2-) + ADP in the intracellular. ATP:L-aspartate 4-phosphotransferase (EC 2.7.2.4), encoded by Sama_0603 or Sama_0905 or Sama_1049 or Sama_3170 or MetaCyc_GH0T_633_MONOMER or MetaCyc_GH0T_1085_MONOMER. KEGG R00480.
- H(+) + 4-phosphonato-L-aspartic acid(2-) + NADPH <=> L-aspartate 4-semialdehyde + NADP(+) + phosphate in the intracellular. L-Aspartate-4-semialdehyde:NADP+ oxidoreductase (phosphorylating) (EC 1.2.1.11), encoded by Sama_2152 or MetaCyc_GH0T_2237_MONOMER. KEGG R02291.
- H(+) + NADH(2-) + L-aspartate 4-semialdehyde <=> L-homoserine zwitterion + NAD(+) in the intracellular. L-Homoserine:NAD+ oxidoreductase (EC 1.1.1.3), encoded by Sama_0905 or Sama_3170. KEGG R01773.
- H(+) + L-aspartate 4-semialdehyde + NADPH <=> L-homoserine zwitterion + NADP(+) in the intracellular. L-homoserine:NADP+ oxidoreductase (EC 1.1.1.3), encoded by Sama_0905 or Sama_3170 or MetaCyc_GH0T_3290_MONOMER. KEGG R01775.
- H(+) + NADPH + (S)-2,3-dihydrodipicolinate <=> (S)-2,3,4,5-tetrahydrodipicolinate(2-) + NADP(+) in the intracellular. 2,3,4,5-Tetrahydrodipicolinate:NADP+ oxidoreductase (EC 1.3.1.26), encoded by Sama_2505. KEGG R04199.
- H(+) + NADH(2-) + (S)-2,3-dihydrodipicolinate <=> (S)-2,3,4,5-tetrahydrodipicolinate(2-) + NAD(+) in the intracellular. 2,3,4,5-Tetrahydrodipicolinate:NAD+ oxidoreductase (EC 1.3.1.26), encoded by Sama_2505. KEGG R04198.
- H2O + (S)-2,3,4,5-tetrahydrodipicolinate(2-) + succinyl-CoA(5-) <=> CoA + L-2-succinylamino-6-oxoheptanedioate(3-) in the intracellular. Succinyl-CoA:2,3,4,5-tetrahydropyridine-2,6-dicarboxylate N-succinyltransferase (EC 2.3.1.117), encoded by Sama_1136. KEGG R04365.
- L-2-succinylamino-6-oxoheptanedioate(3-) + L-glutamate <=> N-(3-carboxylatopropionyl)-LL-2,6-diaminopimelate(2-) + 2-oxoglutarate in the intracellular. N-Succinyl-L-2,6-diaminoheptanedioate:2-oxoglutarate amino-transferase (EC 2.6.1.17), encoded by Sama_1628 or Sama_3011 or MetaCyc_GH0T_3126_MONOMER. KEGG R04475.
- succinate(2-) + (2S,6S)-2,6-diaminopimelic acid dizwitterion <=> N-(3-carboxylatopropionyl)-LL-2,6-diaminopimelate(2-) + H2O in the intracellular. N-Succinyl-LL-2,6-diaminoheptanedioate amidohydrolase (EC 3.5.1.18), encoded by Sama_1647 or MetaCyc_GH0T_1709_MONOMER. KEGG R02734.
- H(+) + H2O + (S)-2,3,4,5-tetrahydrodipicolinate(2-) <=> (S)-2-amino-6-oxopimelate in the intracellular. R04336 (EC 3.5.99.-), no gene assigned. KEGG R04336.
- pyruvate + L-aspartate 4-semialdehyde <=> H(+) + H2O + (4S)-4-hydroxy-2,3,4,5-tetrahydro-(2S)-dipicolinate in the intracellular. L-aspartate-4-semialdehyde hydro-lyase [adding pyruvate and cyclizing; (2S,4S)-4-hydroxy-2,3,4,5-tetrahydrodipicolinate-forming] (EC 4.3.3.-, 4.3.3.7), encoded by Sama_1531 or Sama_1908 or MetaCyc_GH0T_1579_MONOMER or MetaCyc_GH0T_1985_MONOMER. KEGG R10147.
- H(+) + UDP-N-acetylmuramoyl-L-alanyl-D-glutamyl-6-carboxy-L-lysyl-D-alanyl-D-alanine + ADP + phosphate <=> UDP-N-acetylmuramoyl-L-alanyl-D-gamma-glutamyl-meso-2,6-diaminoheptanedioate(4-) + ATP + D-alanyl-D-alanine in the intracellular. UDP-N-acetylmuramoyl-L-alanyl-D-glutamyl-meso-2,6-diaminoheptanedioate:D-alanyl-D-alanine ligase(ADP-forming) (EC 6.3.2.10, 6.3.2.15), encoded by Sama_0350 or MetaCyc_GH0T_371_MONOMER. KEGG R04617.
- H(+) + UDP-N-acetylmuramoyl-L-alanyl-D-gamma-glutamyl-meso-2,6-diaminoheptanedioate(4-) + ADP + phosphate <=> ATP + meso-2,6-diaminopimelic acid dizwitterion + UDP-N-acetylmuramoyl-L-alanyl-D-glutamate(4-) in the intracellular. UDP-N-acetylmuramoyl-L-alanyl-D-glutamate:(L)-meso-2,6-diaminoheptanedioate gamma-ligase (ADP-forming) (EC 6.3.2.13), encoded by Sama_0349 or MetaCyc_GH0T_370_MONOMER. KEGG R02788.
- (2S,6S)-2,6-diaminopimelic acid dizwitterion <=> meso-2,6-diaminopimelic acid dizwitterion in the intracellular. LL-2,6-Diaminoheptanedioate 2-epimerase (EC 5.1.1.7), encoded by Sama_3249 or MetaCyc_GH0T_3369_MONOMER. KEGG R02735.
- H(+) + meso-2,6-diaminopimelic acid dizwitterion <=> CO(2) + L-lysinium(1+) in the intracellular. meso-2,6-diaminoheptanedioate carboxy-lyase (L-lysine-forming) (EC 4.1.1.20), encoded by Sama_3250 or MetaCyc_GH0T_3370_MONOMER. KEGG R00451.
- H2O + but-1-ene-1,2,4-tricarboxylate <=> (2R)-homocitrate in the intracellular. 2-Hydroxybutane-1,2,4-tricarboxylate hydro-lyase (EC 4.2.1.114, 4.2.1.36, 4.2.1.79), encoded by Sama_3296. KEGG R03444.

Genes: Sama_0603, Sama_0905, Sama_1049, Sama_3170, MetaCyc_GH0T_633_MONOMER, MetaCyc_GH0T_1085_MONOMER, Sama_2152, MetaCyc_GH0T_2237_MONOMER, MetaCyc_GH0T_3290_MONOMER, Sama_0350, MetaCyc_GH0T_371_MONOMER, Sama_1531, Sama_1908, MetaCyc_GH0T_1579_MONOMER, MetaCyc_GH0T_1985_MONOMER, Sama_2505, Sama_1136, Sama_1628, Sama_3011, MetaCyc_GH0T_3126_MONOMER, Sama_1647, MetaCyc_GH0T_1709_MONOMER, Sama_3249, MetaCyc_GH0T_3369_MONOMER, Sama_3250, MetaCyc_GH0T_3370_MONOMER, Sama_0349, MetaCyc_GH0T_370_MONOMER, Sama_3296